SRR9274784.asm1 (Gibbons-Lab/2021_microbiome_course_data): Glutamate metabolism
Organism: an organism or community that the file does not name
7 reactions and 12 genes.
The model file names no subsystems; reactions are grouped by the subsystem or pathway that their identifiers have in BiGG, VMH, KEGG or MetaCyc, so a group may be only a fragment of its pathway.

1. UDP N acetylglucosamine diphosphorylase, EC 2.7.7.23
   N-Acetyl-D-glucosamine 1-phosphate + H+ + UTP ⇌ Diphosphate + UDP-N-acetyl-D-galactosamine  (cytosol)
   Genes: k141_664_10

2. Glutamine synthetase, EC 6.3.1.2
   ATP + L-Glutamate + Ammonium → ADP + L-Glutamine + H+ + Phosphate  (cytosol)
   Genes: k141_107_11 or k141_853_101

3. Glutaminase, EC 1.4.1.13, 1.4.7.1, 3.5.1.2, 3.5.1.38, 4.3.3.6, 6.3.4.2, 6.3.5.2, 6.3.5.4, 6.3.5.5
   L-Glutamine + H2O → L-Glutamate + Ammonium  (cytosol)
   Genes: k141_164_58 or k141_164_59 or k141_306_35 or k141_462_4 or k141_853_166

4. Glutamate dehydrogenase  NAD, EC 1.4.1.2, 1.4.1.3, 1.4.1.4
   L-Glutamate + H2O + NAD+ ⇌ 2-Oxoglutarate + H+ + NADH + Ammonium  (cytosol)
   Genes: k141_492_26

5. Glutamate dehydrogenase (NADP), EC 1.4.1.13, 1.4.1.3, 1.4.1.4
   L-Glutamate + H2O + NADP+ ⇌ 2-Oxoglutarate + H+ + NADPH + Ammonium  (cytosol)
   Genes: k141_492_26 or (k141_306_36 and k141_549_9)

6. Glutamate synthase  NADH2, EC 1.4.1.14
   2-Oxoglutarate + L-Glutamine + H+ + NADH → 2 L-Glutamate + NAD+  (cytosol)
   Genes: k141_174_5 or k141_306_35 or k141_306_36 or (k141_306_35 and k141_306_36)

7. Glutamate synthase (NADPH), EC 1.4.1.13
   2-Oxoglutarate + L-Glutamine + H+ + NADPH → 2 L-Glutamate + NADP+  (cytosol)
   Genes: k141_174_5 or k141_306_35 or k141_306_36 or (k141_306_35 and k141_306_36) or (k141_306_36 and k141_549_9)